One subsystem of AGORA2 Escherichia coli 3 2608, a genome-scale metabolic model of Escherichia coli 3 2608, version 2.01: 45 reactions and 75 genes.

- 1-Pyrroline-4-hydroxy-2-carboxylate + H2O + H+ <=> 2,5-Dioxopentanoate + Ammonium in the cytosol. 1-Pyrroline-4-hydroxy-2-carboxylate aminohydrolase (decyclizing) (EC 3.5.4.22), encoded by EC32608_RS03565.
- 5-Deoxyadenosine + H2O => 5-deoxyribose + Adenine in the cytosol. 5-deoxyadenosine nuclosidase, no gene assigned.
- trans-Aconitate + S-Adenosyl-L-methionine => E-3-carboxy-2-pentenedioate 6-methyl ester + S-Adenosyl-L-homocysteine in the cytosol. Trans-aconitate methyltransferase (EC 2.1.1.144), encoded by WP_001286554.1 or EC32608_RS21310.
- S-Adenosyl-L-methionine + [Myeline basic protein] L-arginine <=> S-Adenosyl-L-homocysteine + H+ + [Myeline basic protein] N(omega)-methyl-L-arginine in the cytosol. S-Adenosyl-L-methionine:[myelin-basic-protein]-arginine N-omega methyltransferase, encoded by WP_000096076.1.
- N(2)-acetyl-L-ornithine + 2-Oxoglutarate <=> 2-acetamido-5-oxopentanoate + L-glutamate in the cytosol. acetylornithine transaminase (EC 2.6.1.11), encoded by 869679.4.3792_7.peg.
- ATP + L-glutamate => ADP + L-Glutamate 5-phosphate in the cytosol. glutamate 5-kinase (EC 2.7.2.11), encoded by 869679.4.4594.peg.
- L-Glutamate 5-phosphate + H+ + NADPH <=> L-Glutamate 5-semialdehyde + NADP+ + phosphate in the cytosol. Glutamate-5-semialdehyde dehydrogenase, reversible (EC 1.2.1.41), encoded by 869679.4.4595.peg.
- N(2)-acetyl-L-ornithine + L-glutamate <=> N-acetyl-L-glutamate(2-) + Ornithine in the cytosol. ornithine transacetylase (EC 2.3.1.35), encoded by 869679.4.3791.peg.
- N-acetyl-L-glutamate(2-) + ATP => N-acetyl-L-gamma-glutamyl phosphate(3-) + ADP in the cytosol. acetylglutamate kinase (EC 2.7.2.8), encoded by (EC32608_RS08005 or WP_001295507.1) or (WP_001295507.1 or EC32608_RS08005).
- 4-Aminobutanoate + L-arginine <=> 4-Guanidinobutanoate + Ornithine in the cytosol. L-Arginine:glycine amidinotransferase, encoded by WP_001003716.1 or EC32608_RS16240 or EC32608_RS05440 or EC32608_RS08065 or EC32608_RS01190.
- 4-Guanidinobutanoate + H2O <=> 4-Aminobutanoate + Urea in the cytosol. 4-Guanidinobutanoate amidinohydrolase, encoded by WP_001299008.1 or EC32608_RS03935.
- H2O + 2 H+ + Urea => CO2 + 2 Ammonium in the cytosol. urease (EC 3.5.1.5), encoded by (EC32608_RS23695 and EC32608_RS23690 and EC32608_RS23700) or ((WP_001021388.1 or EC32608_RS23715) and EC32608_RS23685 and (EC32608_RS23710 or WP_001142971.1) and (WP_000966485.1 or EC32608_RS23705)).
- S-Adenosyl-L-methionine + H+ => S-Adenosylmethioninamine + CO2 in the cytosol. Adenosylmethionine Decarboxylase (EC 4.1.1.50), encoded by EC32608_RS04925.
- Allophanate + H2O + 3 H+ => 2 CO2 + 2 Ammonium in the cytosol. allophanate hydrolase (EC 3.5.1.54), encoded by EC32608_RS02020 and EC32608_RS02015.
- 4-Guanidinobutanamide + H2O => 4-Guanidinobutanoate + Ammonium in the cytosol. amidase (EC 3.5.1.4), encoded by EC32608_RS04325.
- H2O + 2-Phenylacetamide => Ammonium + phenylacetate in the cytosol. amidase (EC 3.5.1.4), encoded by EC32608_RS04325.
- Acetamide + H2O => Acetate + Ammonium in the cytosol. amidase (EC 3.5.1.4), encoded by EC32608_RS04325.
- Acrylamide + H2O => acrylate + Ammonium in the cytosol. amidase (EC 3.5.1.4), encoded by EC32608_RS04325.
- L-arginine + H+ => agmatinium(2+) + CO2 in the cytosol. arginine decarboxylase (EC 4.1.1.19), encoded by EC32608_RS07175 or EC32608_RS13630 or (WP_000978651.1 or WP_001295380.1).
- agmatinium(2+) + H2O => Putrescine + Urea in the cytosol. agmatinase (EC 3.5.3.11), encoded by WP_000105566.1 or EC32608_RS13635.
- Putrescine + Spermidine <=> trimethylenediaminium + Homospermidine in the cytosol. Spermidine:putrescine 4-aminobutyltransferase, encoded by EC32608_RS08105 or WP_001298967.1.
- 2 Putrescine <=> Homospermidine + Ammonium in the cytosol. Putrescine:putrescine 4-aminobutyltransferase (ammonia-forming), encoded by EC32608_RS08105 or WP_001298967.1.
- 2-Oxoglutarate + Putrescine => 4-Aminobutanal + L-glutamate in the cytosol. Putrescine Transaminase (EC 2.6.1.29), encoded by WP_001297164.1 or EC32608_RS12420.
- L-arginine <=> D-arginine in the cytosol. Arginine racemase, encoded by EC32608_RS16735 or EC32608_RS08600.
- L-arginine + Succinyl-CoA => CoA + H+ + N2-Succinyl-L-arginine in the cytosol. Arginine succinyltransferase (EC 2.3.1.109), encoded by EC32608_RS20025 or WP_000989400.1.
- 2 H2O + 2 H+ + N2-Succinyl-L-arginine => CO2 + 2 Ammonium + N2-Succinyl-L-ornithine in the cytosol. Succinylarginine dihydrolase (EC 2.6.1.69), encoded by WP_000995007.1 or EC32608_RS20035.
- 2-Oxoglutarate + N2-Succinyl-L-ornithine => L-glutamate + N2-Succinyl-L-glutamate 5-semialdehyde in the cytosol. Succinylornithine transaminase (EC 2.6.1.81), encoded by EC32608_RS20020.
- H2O + NAD+ + N2-Succinyl-L-glutamate 5-semialdehyde => 2 H+ + NADH + N2-Succinyl-L-glutamate in the cytosol. Succinylglutamic semialdehyde dehydrogenase (EC 1.2.1.71), encoded by EC32608_RS20030.
- H2O + N2-Succinyl-L-glutamate => L-glutamate + Succinate in the cytosol. Succinylglutamate desuccinylase (EC 3.5.1.96), encoded by (WP_000368492.1 or EC32608_RS20040) or (WP_000368492.1 or EC32608_RS20040).
- ATP + CO2 + Ammonium => ADP + Carbamoyl phosphate + 2 H+ in the cytosol. Carbamate kinase, encoded by EC32608_RS04020 or WP_000661649.1 or WP_000855356.1 or EC32608_RS03050.
- N(2)-acetyl-L-ornithine + Carbamoyl phosphate => N-Acetyl-L-citrulline + phosphate in the cytosol. N-acetylornithine carbamoyltransferase (EC 2.1.3.9), encoded by WP_000087280.1 or EC32608_RS13650 or WP_000098609.1 or EC32608_RS16235.
- creatinine + H2O + H+ <=> N-Methylhydantoin + Ammonium in the cytosol. Creatinine iminohydrolase, encoded by WP_001176295.1 or EC32608_RS22330.
- 2-Oxoglutarate + erythro-4-hydroxy-L-glutamate(1-) => 4-hydroxy-2-oxoglutarate(2-) + L-glutamate in the cytosol. L-Erythro-4-Hydroxyglutamate:2-Oxoglutarate Aminotransferase (EC 2.6.1.1), encoded by EC32608_RS25055 or WP_000462687.1.
- 4-hydroxy-2-oxoglutarate(2-) <=> glyoxylate + Pyruvate in the cytosol. 2-dehydro-3-deoxy-phosphogluconate aldolase (EC 4.1.2.14), encoded by (EC32608_RS19540 and EC32608_RS19540) or EC32608_RS19540.
- gamma-glutamyl-gamma-butyraldehyde + H2O + NADP+ <=> gamma-glutamyl-gamma aminobutyric acid + 2 H+ + NADPH in the cytosol. gamma-glutamyl-gamma aminobutyric acid dehydrogenase (EC 1.2.1.-), encoded by EC32608_RS22210 or (WP_001289165.1 or WP_000799956.1 or EC32608_RS10735).
- gamma-glutamyl-gamma-butyraldehyde + H2O + NAD+ <=> gamma-glutamyl-gamma aminobutyric acid + 2 H+ + NADH in the cytosol. Gamma-glutamyl-gamma aminobutyric acid dehydrogenase, NAD (EC 1.2.1.-), encoded by EC32608_RS22210 or (WP_001289165.1 or EC32608_RS10735 or WP_000799956.1).
- 5-Methylthioadenosine + H2O => 5-Methylthio-D-ribose + Adenine in the cytosol. methylthioadenosine nucleosidase (EC 3.2.2.16), encoded by EC32608_RS04735 and EC32608_RS04735.
- NADP+ + L-proline <=> 1-Pyrroline-5-carboxylate + 2 H+ + NADPH in the cytosol. L-ProlineNADP+ 5-oxidoreductase (EC 1.5.1.2), encoded by EC32608_RS03695 or WP_001295331.1.
- NAD+ + L-proline => 1-Pyrroline-5-carboxylate + 2 H+ + NADH in the cytosol. L-ProlineNAD+ 5-Oxidoreductase (EC 1.5.1.2, 1.5.99.8), encoded by EC32608_RS03695 or WP_001295331.1.
- FAD + L-proline => 1-Pyrroline-5-carboxylate + FADH2 + H+ in the cytosol. Proline Dehydrogenase (EC 1.5.-.-, 1.5.99.8), encoded by EC32608_RS23545.
- trans-4-hydroxy-L-proline + FAD <=> L-1-Pyrroline-3-hydroxy-5-carboxylate + FADH2 + H+ in the cytosol. Proline dehydrogenase (trans-4-Hydroxy-L-proline) (EC 1.5.99.8), encoded by EC32608_RS23545.
- Glutathionylspermidine + H2O => Reduced glutathione + Spermidine in the cytosol. Glutathionylspermidine amidase (EC 3.5.1.78), encoded by EC32608_RS12805.
- ATP + Reduced glutathione + Spermidine => ADP + Glutathionylspermidine + H+ + phosphate in the cytosol. Glutathionylspermidine synthetase (EC 6.3.1.8), encoded by EC32608_RS12805.
- Acetyl-CoA + Spermidine => N(1)-acetylspermidinium(2+) + CoA + H+ in the cytosol. Spermidine acetyltransferase (EC 2.3.1.57), encoded by WP_001138581.1 or EC32608_RS20940.
- Acetyl-CoA + Spermidine => CoA + H+ + N(8)-acetylspermidinium(2+) in the cytosol. Spermidine acetyltransferase (N8) (EC 2.3.1.57, 2.6.1.29), encoded by EC32608_RS20940 or WP_001138581.1.

Genes: EC32608_RS03565, WP_001299008.1, EC32608_RS03935, EC32608_RS08005, WP_001295507.1, WP_000087280.1, EC32608_RS13650, WP_000098609.1, EC32608_RS16235, WP_001286554.1, EC32608_RS21310, 869679.4.3792_7.peg, EC32608_RS04925, WP_000105566.1, EC32608_RS13635, EC32608_RS02020, EC32608_RS02015, EC32608_RS04325, WP_001003716.1, EC32608_RS16240, EC32608_RS05440, EC32608_RS08065, EC32608_RS01190, EC32608_RS07175, EC32608_RS13630, WP_000978651.1, WP_001295380.1, EC32608_RS16735, EC32608_RS08600, EC32608_RS20025, WP_000989400.1, EC32608_RS04020, WP_000661649.1, WP_000855356.1, EC32608_RS03050, WP_001176295.1, EC32608_RS22330, EC32608_RS19540, EC32608_RS25055, WP_000462687.1, 869679.4.4595.peg, EC32608_RS22210, WP_001289165.1, WP_000799956.1, EC32608_RS10735, 869679.4.4594.peg, EC32608_RS12805, WP_000096076.1, EC32608_RS04735, 869679.4.3791.peg, EC32608_RS03695, WP_001295331.1, EC32608_RS23545, EC32608_RS08105, WP_001298967.1, WP_001297164.1, EC32608_RS12420, WP_000995007.1, EC32608_RS20035, WP_000368492.1, EC32608_RS20040, EC32608_RS20030, EC32608_RS20020, WP_001138581.1, EC32608_RS20940, EC32608_RS23695, EC32608_RS23690, EC32608_RS23700, WP_001021388.1, EC32608_RS23715, EC32608_RS23685, EC32608_RS23710, WP_001142971.1, WP_000966485.1, EC32608_RS23705

Subsystem: Arginine and proline metabolism